Propanoate metabolism in an organism or community that the file does not name
Subsystem of bin3.fa_assembly.RAST.mdl (vicru93/Community-scale-metabolic-modelling-in-AD), a genome-scale metabolic model of an organism or community that the file does not name. It holds 5 reactions and 16 genes.
The model file names no subsystems; reactions are grouped by the subsystem or pathway that their identifiers have in BiGG, VMH, KEGG or MetaCyc, so a group may be only a fragment of its pathway.

1. Propionyladenylate:CoA propionyltransferase (rxn00675_c0), EC 6.2.1.1, 6.2.1.17
   CoA + Propionyladenylate => AMP + H+ + Propionyl-CoA  (cytosol)
   Genes: bin3.fa_assembly.RAST.CDS.2320_mRNA and bin3.fa_assembly.RAST.CDS.2320

2. propanoyl-CoA:phosphate propanoyltransferase (rxn00670_c0), EC 2.3.1.8, 2.3.1.-, 2.3.1.222
   Phosphate + Propionyl-CoA <=> CoA + Propionyl phosphate  (cytosol)
   Genes: bin3.fa_assembly.RAST.CDS.1417 and bin3.fa_assembly.RAST.CDS.1417_mRNA

3. Propanoate:CoA ligase (ADP-forming) (rxn00669_c0), EC 6.2.1.13
   ATP + CoA + Propionate => ADP + Phosphate + Propionyl-CoA  (cytosol)
   Genes: bin3.fa_assembly.RAST.CDS.1559 and bin3.fa_assembly.RAST.CDS.1559_mRNA

4. Propane-1,3-diol:NAD+ 1-oxidoreductase (rxn01710_c0), EC 1.1.1.1, 1.1.1.202
   NADH + H+ + Propanal <=> NAD + Optal  (cytosol)
   Genes: bin3.fa_assembly.RAST.CDS.3659 and bin3.fa_assembly.RAST.CDS.3659_mRNA

5. 2-oxobutanoate:ferredoxin 2-oxidoreductase (CoA-propanoylating) (rxn14178_c0), EC 1.2.7.1, 1.2.7.2
   CoA + 2-Oxobutyrate + 2 Oxidizedferredoxin => CO2 + H+ + Propionyl-CoA + 2 Reducedferredoxin  (cytosol)
   Genes: bin3.fa_assembly.RAST.CDS.3640_mRNA and bin3.fa_assembly.RAST.CDS.3638_mRNA and bin3.fa_assembly.RAST.CDS.3639 and bin3.fa_assembly.RAST.CDS.3637_mRNA and bin3.fa_assembly.RAST.CDS.3640 and bin3.fa_assembly.RAST.CDS.3637 and bin3.fa_assembly.RAST.CDS.3638 and bin3.fa_assembly.RAST.CDS.3639_mRNA

Genes: bin3.fa_assembly.RAST.CDS.1417, bin3.fa_assembly.RAST.CDS.1417_mRNA, bin3.fa_assembly.RAST.CDS.2320_mRNA, bin3.fa_assembly.RAST.CDS.2320, bin3.fa_assembly.RAST.CDS.1559, bin3.fa_assembly.RAST.CDS.1559_mRNA, bin3.fa_assembly.RAST.CDS.3659, bin3.fa_assembly.RAST.CDS.3659_mRNA, bin3.fa_assembly.RAST.CDS.3640_mRNA, bin3.fa_assembly.RAST.CDS.3638_mRNA, bin3.fa_assembly.RAST.CDS.3639, bin3.fa_assembly.RAST.CDS.3637_mRNA, bin3.fa_assembly.RAST.CDS.3640, bin3.fa_assembly.RAST.CDS.3637, bin3.fa_assembly.RAST.CDS.3638, bin3.fa_assembly.RAST.CDS.3639_mRNA